FNEB6-bin-2_model_KBase_model (celawson87/reverseEcology): Exchange and demand reactions
Organism: an organism or community that the file does not name
66 reactions.

Boundary reactions, extracellular_0, both ways: H+; Xylose; L-alanylglycine; ala-L-Thr-L; ala-L-glu-L; Salicin; Cbl; GLUM; D-Fructose; H2O; L-Leucine; D-Mannitol; Cys-Gly; NH3; Ni2+; Maltose; Gly-Met; Phosphate; ala-L-asp-L; Sucrose; Dulcose; Gly-Phe; Spermidine; N-Acetyl-D-glucosamine; Gly-Cys; Ursin; Putrescine; Gly-Gln; Allantoin; L-Arabinose; Amylotriose; Sorbitol; Vitamin B12r; Cytosine; Mg; D-Mannose; Thiamin; Thyminose; Gly-Tyr; Sulfate; fe3; Mn2+; Co2+; Ala-Leu; gly-asp-L; D-Glucose; TRHL; D-Ribose; gly-pro-L; H2S2O3; Maltohexaose; Gly-Leu; L-Isoleucine; BIOT; K+; O2; Vitamin B12; gly-glu-L; Ala-Gln; Uracil; met-L-ala-L; L-Valine; gly-asn-L; Ala-His; CO2.

Boundary reactions, cytosol_0, both ways: Biomass.